Unassigned in Corynebacterium matruchotii NCTC10254
Subsystem of AGORA2 Corynebacterium matruchotii NCTC10254, a genome-scale metabolic model of Corynebacterium matruchotii NCTC10254, version 2.01. It holds 3 reactions and 2 genes.

- ATP + D-glycerate => 3-Phospho-D-glycerate + ADP + H+ in the cytosol. ATP:(R)-Glycerate 3-Phosphotransferase Ec:2.7.1.31, encoded by DR045_RS05165. MetaNetX MNXR2756.
- Isocitrate + NADP+ <=> oxalatosuccinate(3-) + H+ + NADPH in the cytosol. Isocitrate:NADP+ Oxidoreductase (Decarboxylating) Ec:1.1.1.42, encoded by DR045_RS01515. KEGG R01899; MetaNetX MNXR105340.
- oxalatosuccinate(3-) + H+ => 2-Oxoglutarate + CO2 in the cytosol. Oxalosuccinate:NADP+ Oxidoreductase (Decarboxylating) Ec:1.1.1.42, encoded by DR045_RS01515. KEGG R00268; MetaNetX MNXR105305.

Genes: DR045_RS01515, DR045_RS05165